SRR22360839_bin.14 (ParkinsonLab/Chicken_microbiome): folate transformations I
Organism: an organism or community that the file does not name
3 reactions and 2 genes.

1. Formate:tetrahydrofolate ligase (ADP-forming) (rxn00690_c0), EC 6.3.4.3
   ATP + Formate + Tetrahydrofolate => ADP + Phosphate + 10-Formyltetrahydrofolate  (cytosol)
   Genes: k141_4234_3549_5219
   KEGG R00943; MetaNetX MNXR99672

2. 5,10-Methenyltetrahydrofolate 5-hydrolase(decyclizing) (rxn01211_c0), EC 3.5.4.9
   H2O + 5-10-Methenyltetrahydrofolate <=> H+ + 10-Formyltetrahydrofolate  (cytosol)
   Genes: k141_62314_285_1124
   KEGG R01655; MetaNetX MNXR101748

3. 5,10-methylenetetrahydrofolate:NADP+ oxidoreductase (rxn00907_c0), EC 1.5.1.5
   NADP + 5-10-Methylenetetrahydrofolate <=> NADPH + 5-10-Methenyltetrahydrofolate  (cytosol)
   Genes: k141_62314_285_1124
   KEGG R01220; MetaNetX MNXR101749